Pathway: Taurine and hypotaurine metabolism - Mycoplasmoides pneumoniae M129
KEGG pathway mpn00430
Organism: Mycoplasmoides pneumoniae M129 (Prokaryotes > Bacteria > Mycoplasmatota > Mycoplasmoides)
Derived from the reference map by orthology, which does not show that the pathway is active here.
Class: Metabolism > Metabolism of other amino acids

Phosphate acetyltransferase-acetate kinase pathway, acetyl-CoA => acetate (module M00579, complete in this genome):
1) Acetyl-CoA <=> Acetyl phosphate. Acetyl-CoA + Orthophosphate <=> CoA + Acetyl phosphate (R00230, EC 2.3.1.8). Catalysed by phosphate acetyltransferase: pta (MPN_428).
2) Acetyl phosphate <=> Acetate. ATP + Acetate <=> ADP + Acetyl phosphate (R00315, EC 2.7.2.1). Catalysed by acetate kinase: ackA (MPN_533).

Modules complete in this genome:
  Phosphate acetyltransferase-acetate kinase pathway, acetyl-CoA => acetate (M00579)
